AGORA2 Bacillus cereus AH1272: Cholesterol metabolism
Organism: Bacillus cereus AH1272
5 reactions and 8 genes.

1. Dimethylallyltranstransferase (DMATT), EC 2.5.1.1
   Dimethylallyl diphosphate + Isopentenyl diphosphate => Geranyl diphosphate + Diphosphate  (cytosol)
   Genes: unknown genes and BCERE0029_RS19710
   Rhea 22411; KEGG R01658; MetaNetX MNXR97512

2. Geranyltranstransferase (GRTT), EC 2.5.1.10
   Geranyl diphosphate + Isopentenyl diphosphate => Farnesyl diphosphate + Diphosphate  (cytosol)
   Genes: unknown genes and BCERE0029_RS19710) or BCERE0029_RS19710
   Rhea 19364; KEGG R02003; MetaNetX MNXR99634

3. Farnesyltranstransferase (FRTT), EC 2.5.1.29
   Farnesyl diphosphate + Isopentenyl diphosphate => 2-trans,6-trans,10-trans-geranylgeranyl diphosphate(3-) + Diphosphate  (cytosol)
   Genes: (BCERE0029_RS07310 or WP_000776069.1) or BCERE0029_RS07320
   MetaNetX MNXR55435

4. Farnesyltranstransferase (Trans, Trans, Cis-Geranylgeranyl Diphosphate-Generating) (FT), EC 2.5.1.-
   Farnesyl diphosphate + Isopentenyl diphosphate => Diphosphate + trans,trans,cis-Geranylgeranyl diphosphate  (cytosol)
   Genes: BCERE0029_RS17845
   MetaNetX MNXR99666

5. Squalene epoxidase (nad[c]) (SQLE)
   H+ + NADH + O2 + squalene => (S)-2,3-epoxysqualene + H2O + NAD+  (cytosol)
   Genes: WP_000082677.1 or WP_001052033.1 or WP_000746500.1
   MetaNetX MNXR4898

Genes: BCERE0029_RS19710, BCERE0029_RS07310, WP_000776069.1, BCERE0029_RS07320, BCERE0029_RS17845, WP_000082677.1, WP_001052033.1, WP_000746500.1